AGORA2 Escherichia coli KTE60: Aminosugar metabolism
Organism: Escherichia coli KTE60
18 reactions and 32 genes.

1. N-Acetylneuraminate lyase, EC 4.1.3.3
   N-acetylneuraminate -> N-acetyl-D-mannosamine + Pyruvate  (cytosol)
   Genes: (WP_000224714.1 or A1SS_RS14275) or (WP_000224714.1 or A1SS_RS14275)

2. N-Acetyl-D-Mannosamine Kinase, EC 2.7.1.60
   N-acetyl-D-mannosamine + ATP -> N-acetyl-D-mannosamine 6-phosphate(2-) + ADP + H+  (cytosol)
   Genes: WP_000209058.1 or A1SS_RS14290

3. N-acetylmannosamine 6-phosphate epimerase, EC 5.1.3.9
   N-acetyl-D-mannosamine 6-phosphate(2-) <-> N-acetyl-D-glucosamine 6-phosphate(2-)  (cytosol)
   Genes: A1SS_RS14285

4. Phosphoacetylglucosamine Mutase, EC 5.4.2.3
   N-acetyl-D-glucosamine 6-phosphate(2-) <-> N-Acetyl-D-glucosamine 1-phosphate  (cytosol)
   Genes: A1SS_RS21195 or WP_000816471.1 or WP_000090645.1

5. UDP-N-Acetylglucosamine Diphosphorylase, EC 2.7.7.23
   N-Acetyl-D-glucosamine 1-phosphate + H+ + UTP -> Diphosphate + UDP-N-acetyl-alpha-D-glucosamine(2-)  (cytosol)
   Genes: 1182667.3.4507_5_4.peg

6. UDP-N-acetylglucosamine 2-epimerase, EC 5.1.3.14
   UDP-N-acetyl-alpha-D-glucosamine(2-) <-> UDP-N-acetyl-D-mannosamine  (cytosol)
   Genes: WP_000734424.1 or WP_000866670.1 or A1SS_RS11365 or A1SS_RS19855

7. UDP-N-acetyl-D-mannosamine oxidoreductase, EC 1.1.1.336
   H2O + 2 NAD+ + UDP-N-acetyl-D-mannosamine -> 3 H+ + 2 NADH + UDP-N-acetyl-D-mannosaminouronate  (cytosol)
   Genes: A1SS_RS11360 or WP_000006609.1

8. UDP-N-acetyl-D-glucosamine 2-epimerase (Hydrolysis), EC 3.2.1.183, 5.1.3.14, 5.1.3.7
   H2O + UDP-N-acetyl-alpha-D-glucosamine(2-) <-> N-acetyl-D-mannosamine + H+ + UDP  (cytosol)
   Genes: WP_000866670.1 or A1SS_RS11365 or A1SS_RS19855 or WP_000734424.1

9. N-Acetyl-D-mannosamine 6-phosphate hydrolase
   N-acetyl-D-mannosamine + phosphate <-> N-acetyl-D-mannosamine 6-phosphate(2-) + H2O  (cytosol)
   Genes: WP_001298457.1

10. UDP-N-Acetylglucosamine 4-Epimerase, EC 5.1.3.7
   UDP-N-acetyl-alpha-D-glucosamine(2-) <-> UDP-N-acetyl-D-galactosamine(2-)  (cytosol)
   Genes: A1SS_RS07005 or (WP_001265443.1 or A1SS_RS07005)

11. UDP-N-acetylglucosamine acyltransferase, EC 2.3.1.129
   (R)-3-Hydroxytetradecanoyl-[acyl-carrier protein] + UDP-N-acetyl-alpha-D-glucosamine(2-) <-> acyl carrier protein + UDP-3-O-(3-hydroxytetradecanoyl)-N-acetylglucosamine  (cytosol)
   Genes: WP_000565966.1 or A1SS_RS20185

12. UDP-N-acetylglucosamine 1-carboxyvinyltransferase (EC 2.5.1.7)
   Phosphoenolpyruvate + UDP-N-acetyl-alpha-D-glucosamine(2-) <-> phosphate + UDP-N-acetyl-3-O-(1-carboxyvinyl)-D-glucosamine  (cytosol)
   Genes: A1SS_RS14420 or WP_000357259.1

13. N-Acetylglucosamine-6-Phosphate Deacetylase, EC 3.5.1.25
   N-acetyl-D-glucosamine 6-phosphate(2-) + H2O -> Acetate + D-Glucosamine 6-phosphate  (cytosol)
   Genes: WP_000271154.1 or A1SS_RS07360 or WP_001298321.1

14. Glucosamine-6-Phosphate Deaminase, EC 3.5.99.6
   D-Glucosamine 6-phosphate + H2O -> D-Fructose 6-phosphate + Ammonium  (cytosol)
   Genes: WP_000766877.1 or A1SS_RS07355 or WP_001237080.1

15. Glutamine-Fructose-6-Phosphate Transaminase, EC 2.6.1.16
   D-Fructose 6-phosphate + L-glutamine -> D-Glucosamine 6-phosphate + L-glutamate  (cytosol)
   Genes: 1182667.3.4506.peg

16. Hexosaminidase, EC 3.2.1.52
   N,N-diacetylchitobiose + H2O <-> 2 N-acetyl-D-glucosamine  (cytosol)
   Genes: WP_000529308.1

17. UDPglucosamine 4-epimerase
   UDP-glucosamine <-> UDP-galactosamine  (cytosol)
   Genes: WP_001265443.1 or A1SS_RS07005

18. Hexokinase (D-Glucosamine:ATP), EC 2.7.1.1, 2.7.1.8
   ATP + D-Glucosamine -> ADP + D-Glucosamine 6-phosphate + H+  (cytosol)
   Genes: WP_001207098.1 or A1SS_RS19215